Folate biosynthesis in Parvularcula bermudensis (strain ATCC BAA-594 / HTCC2503 / KCTC 12087)
Subsystem of Path2Models BMID000000141572, a genome-scale metabolic model of Parvularcula bermudensis (strain ATCC BAA-594 / HTCC2503 / KCTC 12087). It holds 28 reactions and 30 genes.
The model assigns no subsystems; reactions are grouped by the KEGG pathway of their KEGG reaction, so a group may be only a fragment of its pathway. Arrows are two-way because the pipeline did not curate directions.

1. dihydrofolate:NAD+ oxidoreductase (MNXR14999_i), EC 1.5.1.3
   H(+) + NADH(2-) + folate <-> dihydrofolate(2-) + NAD(+)  (intracellular)
   Genes: PB2503_08189

2. 5,6,7,8-tetrahydrofolate:NAD+ oxidoreductase (MNXR14705_i), EC 1.5.1.3
   H(+) + NADH(2-) + dihydrofolate(2-) <-> (6S)-5,6,7,8-tetrahydrofolate + NAD(+)  (intracellular)
   Genes: PB2503_08189

3. 5,6,7,8-tetrahydrofolate:NAD+ oxidoreductase (MNXR14706_i), EC 1.5.1.3
   2 H(+) + 2 NADH(2-) + folate <-> (6S)-5,6,7,8-tetrahydrofolate + 2 NAD(+)  (intracellular)
   Genes: PB2503_08189

4. 5,6,7,8-tetrahydrofolate:NADP+ oxidoreductase (MNXR1561_i), EC 1.5.1.3
   H(+) + dihydrofolate(2-) + NADPH <-> NADP(+) + (6S)-5,6,7,8-tetrahydrofolate  (intracellular)
   Genes: PB2503_08189 or MetaCyc_GI0G_936_MONOMER or MetaCyc_GI0G_1540_MONOMER

5. dihydrofolate:NADP+ oxidoreductase (MNXR2269_i), EC 1.5.1.3
   H(+) + NADPH + folate <-> dihydrofolate(2-) + NADP(+)  (intracellular)
   Genes: PB2503_08189

6. 7,8-dihydropteroate:L-glutamate ligase (ADP-forming) (MNXR32670_i), EC 6.3.2.12, 6.3.2.17
   H(+) + dihydrofolate(2-) + ADP + phosphate <-> ATP + L-glutamate + 7,8-dihydropteroate  (intracellular)
   Genes: PB2503_04577 or MetaCyc_GI0G_825_MONOMER

7. 2-amino-4-hydroxy-6-hydroxymethyl-7,8-dihydropteridine-diphosphate:4-aminobenzoate 2-amino-4-hydroxydihydropteridine-6-methenyltransferase (MNXR55231_i), EC 2.5.1.15
   2-Amino-4-hydroxy-6-hydroxymethyl-7,8-dihydropteridine diphosphate + 4-aminobenzoate <-> diphosphate(3-) + 7,8-dihydropteroate  (intracellular)
   Genes: PB2503_08334 or MetaCyc_GI0G_1569_MONOMER

8. 2-amino-4-hydroxy-6-hydroxymethyl-7,8-dihydropteridine:4-aminobenzoate 2-amino-4-hydroxydihydropteridine-6-methenyltransferase (MNXR1587_i), EC 2.5.1.15
   H2O + 7,8-dihydropteroate <-> 4-aminobenzoate + 2-amino-6-(hydroxymethyl)-7,8-dihydropteridin-4-ol  (intracellular)
   Genes: PB2503_08334

9. ATP:2-amino-4-hydroxy-6-hydroxymethyl-7,8-dihydropteridine 6'-pyrophosphotransferase (MNXR55638_i), EC 2.7.6.3
   H(+) + 2-Amino-4-hydroxy-6-hydroxymethyl-7,8-dihydropteridine diphosphate + AMP <-> ATP + 2-amino-6-(hydroxymethyl)-7,8-dihydropteridin-4-ol  (intracellular)
   Genes: PB2503_08359 or MetaCyc_GI0G_1574_MONOMER

10. 2-amino-4-hydroxy-6-(D-erythro-1,2,3-trihydroxypropyl)-7,8-dihydropteridine glycolaldehyde-lyase (MNXR1567_i), EC 4.1.2.25
   7,8-dihydroneopterin <-> glycolaldehyde + 2-amino-6-(hydroxymethyl)-7,8-dihydropteridin-4-ol  (intracellular)
   Genes: PB2503_12114

11. 4-amino-4-deoxychorismate pyruvate-lyase (MNXR467_i), EC 4.1.3.38
   H(+) + pyruvate + 4-aminobenzoate <-> 4-amino-4-deoxychorismate(1-)  (intracellular)
   Genes: MetaCyc_GI0G_2194_MONOMER

12. chorismate:L-glutamine aminotransferase (MNXR30623_i), EC 2.6.1.85
   chorismate(2-) + L-glutamine zwitterion <-> 4-amino-4-deoxychorismate(1-) + L-glutamate  (intracellular)
   Genes: PB2503_11449 or MetaCyc_GI0G_2195_MONOMER or MetaCyc_GI0G_2196_MONOMER or MetaCyc_GI0G_2560_MONOMER

13. Tetrahydrofolyl-[Glu](n):L-glutamate gamma-ligase (ADP-forming) (MNXR36005_i), EC 6.3.2.17
   Tetrahydrofolyl-[Glu](n) + ATP + L-glutamate <-> Tetrahydrofolyl-[Glu](n) + ADP + phosphate  (intracellular)
   Genes: PB2503_04577

14. Tetrahydrofolate:L-glutamate gamma-ligase (ADP-forming) (MNXR55940_i), EC 6.3.2.17
   ATP + (6S)-5,6,7,8-tetrahydrofolate + L-glutamate <-> a tetrahydrofolate-glutamate + ADP + phosphate  (intracellular)
   Genes: PB2503_04577

15. GTP 8,9-lyase (cyclic pyranopterin monophosphate-forming) (MNXR61132_i), EC 4.1.99.18
   H2O + GTP <-> diphosphate(3-) + cyclic pyranopterin monophosphate hydrate  (intracellular)
   Genes: PB2503_11654 or PB2503_13649

16. R09395 (MNXR61133_i)
   cyclic pyranopterin monophosphate hydrate + 2 a sulfur acceptor <-> Molybdopterin  (intracellular)
   Genes: PB2503_13639 or PB2503_13644

17. R04638 (MNXR1717_i), EC 3.6.1.-, 3.6.1.n4
   H2O + 7,8-dihydroneopterin 3'-triphosphate(4-) <-> H(+) + diphosphate(3-) + 7,8-dihydroneopterin 3'-phosphate(2-)  (intracellular)

18. R04621 (MNXR1716_i), EC 3.6.1.-
   phosphate + 7,8-dihydroneopterin <-> 7,8-dihydroneopterin 3'-phosphate(2-) + H2O  (intracellular)

19. 5,6,7,8-tetrahydrofolate:NADP+ oxidoreductase (MNXR14707_i), EC 1.5.1.3
   2 H(+) + 2 NADPH + folate <-> 2 NADP(+) + (6S)-5,6,7,8-tetrahydrofolate  (intracellular)
   Genes: PB2503_08189

20. 7-aminomethyl-7-carbaguanine:NADP+ oxidoreductase (MNXR8748_i), EC 1.7.1.13
   3 H(+) + 7-cyano-7-deazaguanine + 2 NADPH <-> 7-ammoniomethyl-7-deazaguanine + 2 NADP(+)  (intracellular)
   Genes: PB2503_01782 or MetaCyc_GI0G_264_MONOMER

21. GTP 8,9-hydrolase (MNXR59148_i), EC 3.5.4.16
   H(+) + H2O + GTP <-> Formamidopyrimidine nucleoside triphosphate  (intracellular)
   Genes: PB2503_01632 or PB2503_02677

22. formamidopyrimidine nucleoside triphosphate amidohydrolase (MNXR59764_i), EC 3.5.4.16
   H2O + Formamidopyrimidine nucleoside triphosphate <-> 2 H(+) + formate + triaminopyrimidine triphosphate  (intracellular)
   Genes: PB2503_01632 or PB2503_02677

23. 2,5-Diaminopyrimidine nucleoside triphosphate mutase (MNXR59765_i), EC 3.5.4.16
   H(+) + triaminopyrimidine triphosphate <-> 2,5-Diamino-6-(5'-triphosphoryl-3',4'-trihydroxy-2'-oxopentyl)- amino-4-oxopyrimidine  (intracellular)
   Genes: PB2503_01632 or PB2503_02677

24. 2-Amino-4-hydroxy-6-(erythro-1,2,3-trihydroxypropyl) dihydropteridine triphosphate hydrolase (MNXR59688_i), EC 3.5.4.16
   H(+) + H2O + 7,8-dihydroneopterin 3'-triphosphate(4-) <-> 2,5-Diamino-6-(5'-triphosphoryl-3',4'-trihydroxy-2'-oxopentyl)- amino-4-oxopyrimidine  (intracellular)
   Genes: PB2503_01632 or PB2503_02677

25. 7-carboxy-7-carbaguanine:ammonia ligase (ADP-forming) (MNXR19155_i), EC 6.3.4.20
   H(+) + H2O + 7-cyano-7-deazaguanine + ADP + phosphate <-> NH4(+) + ATP + 7-carboxy-7-deazaguanine  (intracellular)
   Genes: PB2503_02262

26. 2-Amino-4-hydroxy-6-(erythro-1,2,3-trihydroxypropyl) dihydropteridine triphosphate phosphohydrolase (alkaline optimum) (MNXR603_i), EC 3.1.3.1
   3 H2O + 7,8-dihydroneopterin 3'-triphosphate(4-) <-> 2 H(+) + 3 phosphate + 7,8-dihydroneopterin  (intracellular)
   Genes: PB2503_04747 or PB2503_08169 or PB2503_08824 or PB2503_11924

27. 2-amino-4-hydroxy-6-(erythro-1,2,3-trihydroxypropyl) dihydropteridine triphosphate lyase (MNXR4511_i), EC 4.2.3.12
   H(+) + triphosphate(4-) + 6-pyruvoyl-5,6,7,8-tetrahydropterin <-> H(+) + 7,8-dihydroneopterin 3'-triphosphate(4-)  (intracellular)
   Genes: PB2503_12119 or MetaCyc_GI0G_2328_MONOMER

28. 7,8-dihydroneopterin 3'-triphosphate acetaldehyde-lyase (6-carboxy-5,6,7,8-tetrahydropterin and triphosphate-forming) (MNXR19140_i), EC 4.1.2.50
   H(+) + H2O + 7,8-dihydroneopterin 3'-triphosphate(4-) <-> 2 H(+) + 6-carboxy-5,6,7,8-tetrahydropterin + triphosphate(4-) + acetaldehyde  (intracellular)
   Genes: PB2503_12119